Gut microbiome atlas model msp_0044: Glycerolipid metabolism
Organism: Hungatella hathewayi 1 (metagenomic species pangenome msp_0044)
16 reactions.
The model file names no subsystems; reactions are grouped by the subsystem or pathway that their identifiers have in BiGG, VMH, KEGG or MetaCyc, so a group may be only a fragment of its pathway.

- NADH + H+ + Glycerone => NAD + Glycerol in the cytosol. Glycerol:NAD+ oxidoreductase (EC 1.1.1.6), no gene assigned.
- ATP + Glycerol => ADP + Glycerol-3-phosphate in the cytosol. ATP:glycerol 3-phosphotransferase (EC 2.7.1.30), no gene assigned.
- Glycerol-3-phosphate + Acyl-CoA => CoA + 1-Acyl-sn-glycerol 3-phosphate in the cytosol. acyl-CoA:sn-glycerol-3-phosphate 1-O-acyltransferase (EC 2.3.1.15), no gene assigned.
- 1-Acyl-sn-glycerol 3-phosphate + Acyl-CoA => CoA + 1,2-diacyl-sn-glycerol 3-phosphate in the cytosol. 1-acylglycerol-3-phosphate O-acyltransferase (EC 2.3.1.51), no gene assigned.
- NADH + H+ + D-Glyceraldehyde => NAD + Glycerol in the cytosol. Glycerol:NAD+ oxidoreductase (EC 1.1.1.1, 1.1.1.2, 1.1.1.21, 1.1.1.72), no gene assigned.
- NADPH + H+ + D-Glyceraldehyde => NADP + Glycerol in the cytosol. Glycerol:NADP+ oxidoreductase (EC 1.1.1.1, 1.1.1.2, 1.1.1.21, 1.1.1.72), no gene assigned.
- H2O + NAD + D-Glyceraldehyde => NADH + 2 H+ + Glycerate in the cytosol. D-Glyceraldehyde:NAD+ oxidoreductase (EC 1.2.1.3), no gene assigned.
- NADH + H+ + 3-Hydroxypropanal => NAD + 1,3-Propanediol in the cytosol. propane-1,3-diol:NAD+ 1-oxidoreductase (EC 1.1.1.202), no gene assigned.
- H2O + DGDG => Galactose + MGDG in the cytosol. Digalactosyl-diacylglycerol galactohydrolase (EC 3.2.1.22), no gene assigned.
- H2O + Glyceride => Carboxylic acid + H+ + Glycerol in the cytosol. Glycerol-ester acylhydrolase (EC 3.1.1.23, 3.1.1.79), no gene assigned.
- ATP + 1,2-Diacyl-sn-glycerol => ADP + 1,2-diacyl-sn-glycerol 3-phosphate in the cytosol. ATP:1,2-diacylglycerol 3-phosphotransferase (EC 2.7.1.107), no gene assigned.
- H2O + 1,2-Diacyl-sn-glycerol => Carboxylic acid + H+ + Glyceride in the cytosol. 1,2-Diacyl-sn-glycerol acylhydrolase (EC 3.1.1.3, 3.1.1.79), no gene assigned.
- UDP-glucose + 1,2-Diacyl-sn-glycerol <=> UDP + Glcbeta1->3acyl2Gro in the cytosol. UDPglucose:1,2-diacylglycerol 3-D-glucosyltransferase (EC 2.4.1.157), no gene assigned.
- UDP-glucose + Glcbeta1->3acyl2Gro <=> UDP + Diglucosyl-diacylglycerol in the cytosol. Diglucosyl diacylglycerol synthase (EC 2.4.1.-), no gene assigned.
- Phosphatidylglycerol + Diglucosyl-diacylglycerol <=> 1,2-Diacyl-sn-glycerol + Glycerophosphoglycoglycerolipid in the cytosol. Phosphatidylglycerol:membrane-derived-oligosaccharide-D-glucose (EC 2.7.8.20), no gene assigned.
- UDP-6-sulfoquinovose + 1,2-Diacyl-sn-glycerol <=> UDP + SQDG in the cytosol. UDP-sulfoquinovose:diacylglycerol alpha-D-sulfoquinovosyltransferase (EC 2.4.1.-), no gene assigned.